A KEGG organism pathway
Organism: Riemerella anatipestifer CH3 (Prokaryotes > Bacteria > Bacteroidota > Riemerella)
Derived from the reference map by orthology, which does not show that the pathway is active here.

## Reaction sequence 1
1. UDP-glucose => UDP-glucuronate. UDP-glucose + H2O + 2 NAD+ <=> UDP-glucuronate + 2 NADH + 2 H+ (R00286, EC 1.1.1.22). Catalysed by UDPglucose 6-dehydrogenase: M949_0828.
2. UDP-glucuronate <=> UDP-D-galacturonate (R01385, EC 5.1.3.6). Catalysed by UDP-glucuronate 4-epimerase: M949_0998.

## Further reactions
L-Galactose => L-Galactono-1,4-lactone. L-Galactose + NAD+ <=> L-Galactono-1,4-lactone + NADH + H+ (R07675, EC 1.1.1.122). Catalysed by D-threo-aldose 1-dehydrogenase: M949_0898.
D-Glucuronolactone <=> D-Glucarate. D-Glucuronolactone + NAD+ + 2 H2O <=> D-Glucarate + NADH + H+ (R02957, EC 1.2.1.3). Catalysed by aldehyde dehydrogenase (NAD+): M949_1319.
2,5-Dioxopentanoate <=> 2-Oxoglutarate. 2,5-Dioxopentanoate + NADP+ + H2O <=> 2-Oxoglutarate + NADPH + H+ (R00264, EC 1.2.1.3). Catalysed by aldehyde dehydrogenase (NAD+): M949_1319.

Name of this pathway: Ascorbate and aldarate metabolism - Riemerella anatipestifer CH3
KEGG pathway rat00053
Class: Metabolism > Carbohydrate metabolism

## Modules complete in this genome
UDP-GlcA/GalA biosynthesis, UDP-Glc => UDP-GlcA => UDP-GalA (M00999)
